Pentose phosphate pathway - Corynebacterium pseudotuberculosis 31
KEGG pathway cop00030
Organism: Corynebacterium pseudotuberculosis 31 (Prokaryotes > Bacteria > Actinomycetota > Corynebacterium)
Projected from a reference pathway through KEGG orthologs, so not all of it need apply to this organism.
Class: Metabolism > Carbohydrate metabolism

The pentose phosphate pathway is a process of glucose turnover that produces NADPH as reducing equivalents and pentoses as essential parts of nucleotides. There are two different phases in the pathway. One is irreversible oxidative phase in which glucose-6P is converted to ribulose-5P by oxidative decarboxylation, and NADPH is generated. The other is reversible non-oxidative phase in which phosphorylated sugars are interconverted to generate xylulose-5P, ribulose-5P, and ribose-5P. Phosphoribosyl pyrophosphate (PRPP) formed from ribose-5P is an activated compound used in the biosynthesis of histidine and purine/pyrimidine nucleotides. This pathway map also shows the Entner-Doudoroff pathway where 6-P-gluconate is dehydrated and then cleaved into pyruvate and glyceraldehyde-3P.

## Pentose phosphate pathway (Pentose phosphate cycle) (module M00004, complete in this genome)
(1) beta-D-Glucose 6-phosphate => D-Glucono-1,5-lactone 6-phosphate. beta-D-Glucose 6-phosphate + NADP+ <=> D-Glucono-1,5-lactone 6-phosphate + NADPH + H+ (R02736, EC 1.1.1.363, 1.1.1.49). Catalysed by glucose-6-phosphate 1-dehydrogenase: CP31_05930. Alternatively: beta-D-Glucose 6-phosphate + NAD+ <=> D-Glucono-1,5-lactone 6-phosphate + NADH + H+ (R10907, EC 1.1.1.363). Catalysed by glucose-6-phosphate 1-dehydrogenase: CP31_05930.
(2) D-Glucono-1,5-lactone 6-phosphate => 6-Phospho-D-gluconate. D-Glucono-1,5-lactone 6-phosphate + H2O <=> 6-Phospho-D-gluconate (R02035, EC 3.1.1.31). Catalysed by 6-phosphogluconolactonase: pgl (CP31_05940).
(3) 6-Phospho-D-gluconate => D-Ribulose 5-phosphate. 6-Phospho-D-gluconate + NADP+ <=> D-Ribulose 5-phosphate + CO2 + NADPH + H+ (R01528, EC 1.1.1.44). Catalysed by 6-phosphogluconate dehydrogenase: gndA (CP31_05455). Alternatively: 6-Phospho-D-gluconate + NAD+ <=> D-Ribulose 5-phosphate + CO2 + NADH + H+ (R10221, EC 1.1.1.343). Catalysed by 6-phosphogluconate dehydrogenase: gndA.
(4) D-Ribulose 5-phosphate <=> D-Xylulose 5-phosphate (R01529, EC 5.1.3.1). Catalysed by ribulose-phosphate 3-epimerase: rpe (CP31_06015).
(5) From the product of step 3: D-Ribulose 5-phosphate <=> D-Ribose 5-phosphate. D-Ribose 5-phosphate <=> D-Ribulose 5-phosphate (R01056, EC 5.3.1.6). Catalysed by ribose 5-phosphate isomerase B: CP31_08405.
(6) D-Ribose 5-phosphate + D-Xylulose 5-phosphate <=> Sedoheptulose 7-phosphate + D-Glyceraldehyde 3-phosphate. Sedoheptulose 7-phosphate + D-Glyceraldehyde 3-phosphate <=> D-Ribose 5-phosphate + D-Xylulose 5-phosphate (R01641, EC 2.2.1.1). Catalysed by transketolase: CP31_05920.
(7) Sedoheptulose 7-phosphate + D-Glyceraldehyde 3-phosphate <=> D-Erythrose 4-phosphate + D-Fructose 6-phosphate (R08575, EC 2.2.1.2). Catalysed by transaldolase: tal (CP31_05925).
(8) D-Erythrose 4-phosphate + D-Xylulose 5-phosphate <=> D-Fructose 6-phosphate + D-Glyceraldehyde 3-phosphate. D-Fructose 6-phosphate + D-Glyceraldehyde 3-phosphate <=> D-Erythrose 4-phosphate + D-Xylulose 5-phosphate (R01067, EC 2.2.1.1). Catalysed by transketolase: CP31_05920.
(9) D-Fructose 6-phosphate <=> alpha-D-Glucose 6-phosphate. alpha-D-Glucose 6-phosphate <=> D-Fructose 6-phosphate (R13199, EC 5.3.1.9). Catalysed by glucose-6-phosphate isomerase: CP31_03570.
(10) alpha-D-Glucose 6-phosphate <=> beta-D-Glucose 6-phosphate (R02739, EC 5.3.1.9). Catalysed by glucose-6-phosphate isomerase: CP31_03570.

## Formaldehyde assimilation, ribulose monophosphate pathway (module M00345, partly present)
(1) D-Ribulose 5-phosphate + Formaldehyde <=> D-arabino-Hex-3-ulose 6-phosphate. Reaction R05338. No gene is listed for this step.
(2) D-arabino-Hex-3-ulose 6-phosphate <=> D-Fructose 6-phosphate. Reaction R05339. No gene is listed for this step.
(3) D-Fructose 6-phosphate => D-Fructose 1,6-bisphosphate. ATP + D-Fructose 6-phosphate <=> ADP + D-Fructose 1,6-bisphosphate (R00756, EC 2.7.1.11). Catalysed by ATP-dependent phosphofructokinase / diphosphate-dependent phosphofructokinase: CP31_04790.
(4) D-Fructose 1,6-bisphosphate <=> D-Glyceraldehyde 3-phosphate. D-Fructose 1,6-bisphosphate <=> Glycerone phosphate + D-Glyceraldehyde 3-phosphate (R01068, EC 4.1.2.13). Catalysed by fructose-bisphosphate aldolase, class II: fbaA (CP31_09835).

## Further reactions
  D-Ribose 5-phosphate <=> 5-Phospho-alpha-D-ribose 1-diphosphate. ATP + D-Ribose 5-phosphate <=> AMP + 5-Phospho-alpha-D-ribose 1-diphosphate (R01049, EC 2.7.6.1). Catalysed by ribose-phosphate pyrophosphokinase: CP31_03905.
  D-Fructose 6-phosphate <=> D-Fructose 1,6-bisphosphate. Diphosphate + D-Fructose 6-phosphate <=> Orthophosphate + D-Fructose 1,6-bisphosphate (R00764, EC 2.7.1.90). Catalysed by ATP-dependent phosphofructokinase / diphosphate-dependent phosphofructokinase: CP31_04790.
  D-Fructose 1,6-bisphosphate => D-Fructose 6-phosphate. D-Fructose 1,6-bisphosphate + H2O <=> D-Fructose 6-phosphate + Orthophosphate (R00762, EC 3.1.3.11). Catalysed by fructose-1,6-bisphosphatase II: glpX (CP31_04075).
  alpha-D-Glucose 6-phosphate <=> beta-D-Fructose 6-phosphate (R02740, EC 5.3.1.9). Catalysed by glucose-6-phosphate isomerase: CP31_03570.
  D-Gluconic acid => 6-Phospho-D-gluconate. ATP + D-Gluconic acid <=> ADP + 6-Phospho-D-gluconate (R01737, EC 2.7.1.12). Catalysed by gluconokinase: CP31_01030.
  D-Ribose <=> D-Ribose 5-phosphate. ATP + D-Ribose <=> ADP + D-Ribose 5-phosphate (R01051, EC 2.7.1.15). Catalysed by ribokinase: CP31_02810.
  alpha-D-Ribose 1-phosphate <=> D-Ribose 5-phosphate (R01057, EC 5.4.2.2). Catalysed by phosphoglucomutase: CP31_08935.
  2-Deoxy-D-ribose 5-phosphate <=> D-Glyceraldehyde 3-phosphate. 2-Deoxy-D-ribose 5-phosphate <=> D-Glyceraldehyde 3-phosphate + Acetaldehyde (R01066, EC 4.1.2.4). Catalysed by deoxyribose-phosphate aldolase: CP31_01150, CP31_01550.
  Deoxyribose <=> 2-Deoxy-D-ribose 5-phosphate. 2-Deoxy-D-ribose 5-phosphate + ADP <=> Deoxyribose + ATP (R02750, EC 2.7.1.15). Catalysed by ribokinase: CP31_02810.

## Modules complete in this genome
  Pentose phosphate pathway (Pentose phosphate cycle) (M00004)
  PRPP biosynthesis, ribose-5P => PRPP (M00005)
  Pentose phosphate pathway, oxidative phase, glucose-6P => ribulose-5P (M00006)
  Pentose phosphate pathway, non-oxidative phase, fructose-6P => ribose-5P (M00007)
